KBase model GCF_000802245.2: Cofactor and Prosthetic Group Biosynthesis
Organism: Streptomyces pluripotens
6 reactions and 11 genes.
The model file names no subsystems; reactions are grouped by the subsystem or pathway that their identifiers have in BiGG, VMH, KEGG or MetaCyc, so a group may be only a fragment of its pathway.

1. Biotin synthase (rxn08180_c0), EC 2.8.1.6
   S-Adenosyl-L-methionine + S + Dethiobiotin → L-Methionine + H+ + BIOT + 5'-Deoxyadenosine  (cytosol)
   Genes: LK06_RS02370

2. 2C-methyl-D-erythritol 2,4 cyclodiphosphate dehydratase (rxn05293_c0)
   NADH + H+ + 2-C-methyl-D-erythritol2-4-cyclodiphosphate → H2O + NAD + 1-Hydroxy-2-methyl-2-butenyl 4-diphosphate  (cytosol)
   Genes: LK06_RS24710 and LK06_RS28755 and LK06_RS29455

3. thiazole phosphate synthesis (rxn09310_c0)
   ATP + L-Tyrosine + L-Cysteine + 1-deoxy-D-xylulose5-phosphate → H2O + CO2 + PPi + AMP + L-Alanine + 2 H+ + 4-Methyl-5--2-phosphoethyl-thiazole + 4-Hydroxy-benzylalcohol  (cytosol)
   Genes: LK06_RS07435 and LK06_RS22175 and LK06_RS07660 and LK06_RS06345 and LK06_RS07605 and LK06_RS23835

4. Cobalt-precorrin-2 C(20)-methyltransferase (rxn04046_c0), EC 2.1.1.151
   S-Adenosyl-L-methionine + 2 H+ + Cobalt-precorrin 2 ⇌ S-Adenosyl-homocysteine + Cobalt-precorrin 3  (cytosol)
   Genes: LK06_RS06260

5. S-adenosylmethione:2-demethylmenaquinone methyltransferase (rxn10094_c0)
   S-Adenosyl-L-methionine + 2-Demethylmenaquinone 8 → S-Adenosyl-homocysteine + H+ + Menaquinone 8  (cytosol)

6. 4-amino-2-methyl-5-phosphomethylpyrimidine synthetase (rxn08131_c0)
   H2O + NAD + AIR → NADH + 2 Formate + 4 H+ + 4-Amino-5-phosphomethyl-2-methylpyrimidine  (cytosol)

Genes: LK06_RS02370, LK06_RS24710, LK06_RS28755, LK06_RS29455, LK06_RS07435, LK06_RS22175, LK06_RS07660, LK06_RS06345, LK06_RS07605, LK06_RS23835, LK06_RS06260